One subsystem of Gut microbiome atlas model msp_0115c, a genome-scale metabolic model of Lachnoclostridium phytofermentans 2 (metagenomic species pangenome msp_0115c): 14 reactions.
The model file names no subsystems; reactions are grouped by the subsystem or pathway that their identifiers have in BiGG, VMH, KEGG or MetaCyc, so a group may be only a fragment of its pathway.

- NADPH + NH3 + 2-Oxoglutarate + H+ → H2O + NADP + L-Glutamate in the cytosol. L-Glutamate:NADP+ oxidoreductase (deaminating) (EC 1.4.1.3, 1.4.1.4), no gene assigned.
- ATP + NH3 + L-Glutamate → ADP + Phosphate + L-Glutamine + H+ in the cytosol. L-Glutamate:ammonia ligase (ADP-forming) (EC 6.3.1.2), no gene assigned.
- NADPH + 2-Oxoglutarate + L-Glutamine + H+ → NADP + 2 L-Glutamate in the cytosol. L-Glutamate:NADP+ oxidoreductase (transaminating) (EC 1.4.1.13), no gene assigned.
- 2-Oxoglutarate + L-Alanine ⇌ Pyruvate + L-Glutamate in the cytosol. L-Alanine:2-oxoglutarate aminotransferase (EC 2.6.1.2), no gene assigned.
- L-Glutamate + H+ → CO2 + GABA in the cytosol. L-Glutamate 1-carboxy-lyase (EC 4.1.1.15, 4.1.1.19), no gene assigned.
- 2-Oxoglutarate + GABA ⇌ L-Glutamate + 4-Oxobutanoate in the cytosol. 4-Aminobutanoate:2-oxoglutarate aminotransferase (EC 2.6.1.19), no gene assigned.
- 2-Oxoglutarate + L-Aspartate ⇌ L-Glutamate + Oxaloacetate in the cytosol. L-Aspartate:2-oxoglutarate aminotransferase (EC 2.6.1.1), no gene assigned.
- H2O + L-Glutamine → NH3 + L-Glutamate in the cytosol. L-Glutamine amidohydrolase (EC 3.5.1.2, 3.5.1.38, 6.3.5.5), no gene assigned.
- H2O + ATP + L-Aspartate + L-Glutamine → PPi + AMP + L-Glutamate + L-Asparagine in the cytosol. L-aspartate:L-glutamine amido-ligase (AMP-forming) (EC 6.3.5.4), no gene assigned.
- H2O + L-Asparagine → NH3 + L-Aspartate in the cytosol. L-Asparagine amidohydrolase (EC 3.5.1.1, 3.5.1.38), no gene assigned.
- ATP + NH3 + L-Aspartate → PPi + AMP + L-Asparagine in the cytosol. L-Aspartate:ammonia ligase (AMP-forming) (EC 6.3.1.1), no gene assigned.
- ATP + L-Aspartate + Citrulline ⇌ PPi + AMP + L-Argininosuccinate in the cytosol. L-Citrulline:L-aspartate ligase (AMP-forming) (EC 6.3.4.5), no gene assigned.
- L-Argininosuccinate → L-Arginine + Fumarate in the cytosol. N-(L-Argininosuccinate) arginie-lyase (EC 4.3.2.1), no gene assigned.
- L-Glutamine + D-fructose-6-phosphate → L-Glutamate + D-Glucosamine phosphate in the cytosol. L-Glutamine:D-fructose-6-phosphate aminotransferase (hexose (EC 2.6.1.16), no gene assigned.

Subsystem: Alanine, aspartate and glutamate metabolism